A KEGG organism pathway
Organism: Psychrobacter sp. SC65A.3 (Prokaryotes > Bacteria > other Gammaproteobacteria > Psychrobacter)
The steps and any description are KEGG's general ones. This genome's genes are matched to them by orthology.
Only part of this genome's gene assignments is listed here.

## Reactions
  L-Methionine => S-Adenosyl-L-methionine. Orthophosphate + Diphosphate + S-Adenosyl-L-methionine <=> ATP + L-Methionine + H2O (R00177, EC 2.5.1.6). Catalysed by S-adenosylmethionine synthetase: metK (SC65A3_01672).

The pathway described above: Biosynthesis of various plant secondary metabolites - Psychrobacter sp. SC65A.3
KEGG pathway psye00999
Class: Metabolism > Biosynthesis of other secondary metabolites
